A KEGG organism pathway
Organism: Bacillus anthracis Ames (Prokaryotes > Bacteria > Bacilli > Bacillus)
Derived from the reference map by orthology, which does not show that the pathway is active here.

## Genes
- BA_2639: aspartate racemase family protein [K01779; EC 5.1.1.13]

The pathway described above: Nonribosomal peptide structures - Bacillus anthracis Ames
KEGG pathway ban01054
Class: Metabolism > Metabolism of terpenoids and polyketides
